Lipid Metabolism in an organism or community that the file does not name
Subsystem of SRR9274610.asm1 (Gibbons-Lab/2021_microbiome_course_data), a genome-scale metabolic model of an organism or community that the file does not name. It holds 11 reactions and 7 genes.
The model file names no subsystems; reactions are grouped by the subsystem or pathway that their identifiers have in BiGG, VMH, KEGG or MetaCyc, so a group may be only a fragment of its pathway.

reaction | equation | compartment | EC | gene rule | PMID
3-Methyl-2-oxopentanoate:lipoamide oxidoreductase(decarboxylating and acceptor-2-methylpropanoylating) | (S)-3-Methyl-2-oxopentanoate + H+ + Lipoamide -> S-(2-Methylbutanoyl)-dihydrolipoamide + CO2 | cytosol | 1.2.4.4 | k141_137_63 | -
S-2-methylbutanoyl-CoA enzyme N6-dihydrolipoyllysine | S-(2-Methylbutanoyl)-dihydrolipoamide + CoA <-> 2-Methylbutanoyl-CoA + Dihydrolipoamide | cytosol | - | k141_137_64 | -
2-methylpropanoyl-CoA enzyme N6-dihydrolipoyllysine | Dihydrolipoamide + Isobutyryl-CoA <-> S-(2-Methylpropanoyl)-dihydrolipoamide + CoA + H+ | cytosol | - | k141_137_64 | -
Alkaline phosphatase | Dihydroxyacetone phosphate + H2O -> Dihydroxyacetone + Phosphate | cytosol | - | k141_122_96 | -
BKDA2 | 3-Methyl-2-oxobutanoate + Lipoamide -> S-(2-Methylpropanoyl)-dihydrolipoamide + CO2 | cytosol | - | k141_137_63 | -
Glycerate kinase | ATP + (R)-Glycerate -> 3-Phospho-D-glycerate + ADP + H+ | cytosol | - | k141_95_98 | -
Glycerophosphodiester phosphodiesterase (Glycerophosphocholine) | Sn-Glycero-3-phosphocholine + H2O -> Choline + Glycerol 3-phosphate + H+ | extracellular space | - | k141_23_33 or k141_51_84 | -
Glycerophosphodiester phosphodiesterase (Glycerophosphoethanolamine) | Glycerophosphoglycerol + H2O -> Glycerol 3-phosphate + Glycerol + H+ | extracellular space | - | k141_23_33 or k141_51_84 | -
Glycerophosphodiester phosphodiesterase (Glycerophosphoserine) | Glycerophosphoserine + H2O -> Glycerol 3-phosphate + H+ + L-Serine | extracellular space | - | k141_23_33 or k141_51_84 | -
Glycerophosphodiester phosphodiesterase (Glycerophosphoglycerol) | Glycerophosphoglycerol [extracellular space] + H2O [cytosol] -> Glycerol 3-phosphate [cytosol] + Glycerol [cytosol] + H+ [cytosol] | several | - | k141_23_33 or k141_51_84 | -
NAD diphosphatase, peroxisomal | H2O + NAD+ <-> AMP + NMN + 2 H+ | cytosol | - | k141_97_56 | -